Branched-Chain Amino Acid Biosynthesis in Ralstonia pseudosolanacearum GMI1000
Subsystem of Ralstonia_solanacearum_GMI1000_SEED_model (yw595/SEED), a genome-scale metabolic model of Ralstonia pseudosolanacearum GMI1000. It holds 13 reactions and 11 genes.

1. L-threonine ammonia-lyase, EC 4.3.1.19
   L-Threonine → NH3 + 2-Oxobutyrate  (cytosol)
   Genes: (peg.449) or (peg.4954)

2. (S)-2-Aceto-2-hydroxybutanoate pyruvate-lyase (carboxylating), EC 2.2.1.6
   2-Oxobutyrate + 2-Hydroxyethyl-ThPP ⇌ TPP + 2-Aceto-2-hydroxybutanoate  (cytosol)
   Genes: peg.2076 and peg.2077

3. 2-Acetolactate pyruvate-lyase (carboxylating), EC 2.2.1.6
   TPP + ALCTT ⇌ Pyruvate + 2-Hydroxyethyl-ThPP  (cytosol)
   Genes: peg.2076 and peg.2077

4. (S)-2-Aceto-2-hydroxybutanoate:NADP+ oxidoreductase (isomerizing), EC 1.1.1.86
   2-Aceto-2-hydroxybutanoate ⇌ (R)-3-Hydroxy-3-methyl-2-oxopentanoate  (cytosol)
   Genes: peg.2075

5. (R)-2,3-Dihydroxy-3-methylpentanoate:NADP+ oxidoreductase, EC 1.1.1.86
   NADP + 2,3-Dihydroxy-3-methylvalerate ⇌ NADPH + H+ + (R)-3-Hydroxy-3-methyl-2-oxopentanoate  (cytosol)
   Genes: peg.2075

6. (R)-2,3-Dihydroxy-3-methylbutanoate:NADP+ oxidoreductase, EC 1.1.1.86
   NADP + 2,3-Dihydroxy-isovalerate ⇌ NADPH + H+ + 2-Oxo-3-hydroxyisovalerate  (cytosol)
   Genes: peg.2075

7. 2-Acetolactate methylmutase, EC 5.4.99.3
   ALCTT ⇌ 2-Oxo-3-hydroxyisovalerate  (cytosol)
   Genes: peg.2075

8. 2,3-Dihydroxy-3-methylbutanoate hydro-lyase, EC 4.2.1.9
   2,3-Dihydroxy-isovalerate → H2O + 3-Methyl-2-oxobutanoate  (cytosol)
   Genes: peg.2412

9. 3-Carboxy-3-hydroxy-4-methylpentanoate 3-methyl-2-oxobutanoate-lyase, EC 4.1.3.12
   H2O + Acetyl-CoA + 3-Methyl-2-oxobutanoate → CoA + H+ + 2-Isopropylmalate  (cytosol)
   Genes: (peg.2072) or (peg.3762)

10. 2-Isopropylmalate hydro-lyase, EC 4.2.1.33
   2-Isopropylmalate ⇌ H2O + 2-Isopropylmaleate  (cytosol)
   Genes: peg.1989 and peg.1990

11. 3-Isopropylmalate hydro-lyase, EC 4.2.1.33
   3-Isopropylmalate ⇌ H2O + 2-Isopropylmaleate  (cytosol)
   Genes: peg.1989 and peg.1990

12. (R)-2,3-Dihydroxy-3-methylpentanoate hydro-lyase, EC 4.2.1.9
   2,3-Dihydroxy-3-methylvalerate → H2O + 3MOP  (cytosol)
   Genes: peg.2412

13. 3-Isopropylmalate:NAD+ oxidoreductase, EC 1.1.1.85
   NAD + 3-Isopropylmalate ⇌ NADH + H+ + 2-isopropyl-3-oxosuccinate  (cytosol)
   Genes: peg.1988